Organism: Homo sapiens
Category: Metabolic

Summary:
A triglyceride (TG, triacylglycerol, TAG, or triacylglyceride) is an ester derived from glycerol and three fatty acids. Triglycerides are the main constituents of body fat in humans and other animals, as well as vegetable fat. They are also present in the blood to enable the bidirectional transference of adipose fat and blood glucose from the liver, and are a major component of human skin oils. (Wikipedia) De novo biosynthesis of triglycerides is also known as the phosphatidic acid pathway, and it is mainly associated with the liver and adipose tissue. All membrane-localized enzymes are coloured dark green in the image. First, dihydroxyacetone phosphate (or glycerone phosphate) from glycolysis is used by the cytosolic enzyme glycerol-3-phosphate dehydrogenase [NAD(+)] to synthesize sn-glycerol 3-phosphate. Second, the mitochondrial outer membrane enzyme glycerol-3-phosphate acyltransferase esterifies an acyl-group to the sn-1 position of sn-glycerol 3-phosphate to form 1-acyl-sn-glycerol 3-phosphate (lysophosphatidic acid or LPA). The next three steps are localized to the endoplasmic reticulum membrane. The enzyme 1-acyl-sn-glycerol-3-phosphate acyltransferase converts LPA into phosphatidic acid (1,2-diacyl-sn-glycerol 3-phosphate) by esterifying an acyl-group to the sn-2 position of the glycerol backbone. Next, magnesium-dependent phosphatidate phosphatase catalyzes the conversion of phosphatidic acid into diacylglycerol. Last, the enzyme diacylglycerol O-acyltransferase synthesizes triacylglycerol from diacylglycerol and a fatty acyl-CoA.

Reactions and transport:
1. NADH + Dihydroxyacetone phosphate + Hydrogen Ion => NAD + Glycerol 3-phosphate; enzyme: Glycerol-3-phosphate dehydrogenase [NAD(+)], cytoplasmic (GPD1)
2. Decanoyl-CoA + Glycerol 3-phosphate => Coenzyme A + LPA(10:0/0:0); enzyme: Glycerol-3-phosphate acyltransferase 1, mitochondrial (GPAM)
3. LPA(10:0/0:0) + Isoeicosanoyl-CoA => Coenzyme A + PA(10:0/i-20:0); enzyme: 1-acyl-sn-glycerol-3-phosphate acyltransferase alpha (AGPAT1)
4. PA(10:0/i-20:0) + Water => Phosphate + DG(10:0/i-20:0/0:0); enzyme: Phosphatidate phosphatase LPIN1 (LPIN1)
5. Isododecanoyl-CoA + DG(10:0/i-20:0/0:0) => Coenzyme A + TG(10:0/i-20:0/i-12:0); enzyme: Diacylglycerol O-acyltransferase 1 (DGAT1)

Linked pathways:
Glycolysis via Dihydroxyacetone phosphate

Proteins:
Glycerol-3-phosphate acyltransferase 1, mitochondrial (GPAM, Q9HCL2); Glycerol-3-phosphate dehydrogenase [NAD(+)], cytoplasmic (GPD1, P21695); 1-acyl-sn-glycerol-3-phosphate acyltransferase alpha (AGPAT1, Q99943); Diacylglycerol O-acyltransferase 1 (DGAT1, O75907); Phosphatidate phosphatase LPIN1 (LPIN1, Q14693)

Metabolites:
Coenzyme A; DG(10:0/i-20:0/0:0); Decanoyl-CoA; Dihydroxyacetone phosphate; Glycerol 3-phosphate; Hydrogen Ion; Isododecanoyl-CoA; Isoeicosanoyl-CoA; LPA(10:0/0:0); NAD; NADH; PA(10:0/i-20:0); Phosphate; TG(10:0/i-20:0/i-12:0); Water

References:
PMID 18238778, PMID 21873652, PMID 16214399, PMID 8944226, PMID 24549054, PMID 7772607, PMID 14702039, PMID 17974005

Pathway: De Novo Triacylglycerol Biosynthesis TG(10:0/i-20:0/i-12:0) (SMP0032311, PW033210)